chlorosalicylate degradation in an organism or community that the file does not name
Subsystem of R_bromii_L263 (cumbof/muODE), a genome-scale metabolic model of an organism or community that the file does not name. It holds 3 reactions and 1 gene.

- H+ + NADH + Maleylacetate => NAD + 3-Oxoadipate in the cytosol. 3-oxoadipate:NAD+ oxidoreductase (EC 1.3.1.32), encoded by NZ_DS480327_1_38. KEGG R02988; MetaNetX MNXR107871.
- H+ + NADPH + Maleylacetate => NADP + 3-Oxoadipate in the cytosol. 3-oxoadipate:NADP+ oxidoreductase (EC 1.3.1.32), encoded by NZ_DS480327_1_38. KEGG R02989; MetaNetX MNXR107872.
- H+ + NADH + 5-Methylmaleylacetate => NAD + 2-Methyl-3-oxoadipate in the cytosol. maleylacetate reductase (EC 1.3.1.32), encoded by NZ_DS480327_1_38.